A KEGG organism pathway
Organism: Salmonella enterica subsp. enterica serovar Typhimurium ST4/74 (Prokaryotes > Bacteria > Enterobacteria > Salmonella)
The steps and any description are KEGG's general ones. This genome's genes are matched to them by orthology.

## Reactions
* 2,5-Dichloro-carboxymethylenebut-2-en-4-olide => 2,5-Dichloro-4-oxohex-2-enedioate. 2,5-Dichloro-carboxymethylenebut-2-en-4-olide + H2O <=> 2,5-Dichloro-4-oxohex-2-enedioate (R06835, EC 3.1.1.45). Catalysed by carboxymethylenebutenolidase: dlhH (STM474_4146).
* Chloroacetic acid => Glycolate. Chloroacetic acid + H2O <=> Glycolate + Hydrochloric acid (R05287, EC 3.8.1.3). Catalysed by haloacetate dehalogenase: STM474_0347.
* cis-2-Chloro-4-carboxymethylenebut-2-en-1,4-olide => 2-Chloromaleylacetate. cis-2-Chloro-4-carboxymethylenebut-2-en-1,4-olide + H2O <=> 2-Chloromaleylacetate (R05511, EC 3.1.1.45). Catalysed by carboxymethylenebutenolidase: dlhH.
* trans-4-Carboxymethylenebut-2-en-4-olide => 2-Maleylacetate. trans-4-Carboxymethylenebut-2-en-4-olide + H2O <=> 2-Maleylacetate (R06838, EC 3.1.1.45). Catalysed by carboxymethylenebutenolidase: dlhH.
* cis-4-Carboxymethylenebut-2-en-4-olide => 2-Maleylacetate. cis-4-Carboxymethylenebut-2-en-4-olide + H2O <=> 2-Maleylacetate (R03893, EC 3.1.1.45). Catalysed by carboxymethylenebutenolidase: dlhH.
* Protoanemonin => cis-Acetylacrylate. Protoanemonin + H2O <=> cis-Acetylacrylate (R05510, EC 3.1.1.45). Catalysed by carboxymethylenebutenolidase: dlhH.
* 2,3,5-Trichlorodienelactone => 2,3,5-Trichloromaleylacetate. 2,3,5-Trichlorodienelactone + H2O <=> 2,3,5-Trichloromaleylacetate (R09136, EC 3.1.1.45). Catalysed by carboxymethylenebutenolidase: dlhH.

The pathway described above: Chlorocyclohexane and chlorobenzene degradation - Salmonella enterica subsp. enterica serovar Typhimurium ST4/74
KEGG pathway seb00361
Class: Metabolism > Xenobiotics biodegradation and metabolism
